Exchange and demand reactions in an organism or community that the file does not name
Subsystem of nanno_CCMP537_ori (svooss/iSO1949_N_oceanica-GEM), a genome-scale metabolic model of an organism or community that the file does not name. It holds 19 reactions.

Boundary reactions, extracellular, closed by default: glc-A.

Boundary reactions, lysosome, leaves the system: tag140161161; tag140160161; tag140160160; tag161161161; tag140161182; tag160162161; tag161160161; tag160161160; tag140160205; tag161160182; tag16016118111Z; tag1601611819Z; tag160160182; tag16016018111Z; tag1601601819Z; tag160161205; tag160161204; tag160160205.